One subsystem of Lactobacillus delbrueckii subsp. bulgaricus CNCM I-1519 (Tjmoutinho/Lactobacillus), a genome-scale metabolic model of Lactobacillus delbrueckii subsp. bulgaricus: 4 reactions and 3 genes.
The model file names no subsystems; reactions are grouped by the subsystem or pathway that their identifiers have in BiGG, VMH, KEGG or MetaCyc, so a group may be only a fragment of its pathway.

reaction | equation | compartment | EC | gene rule | PMID
glycine synthase | NAD + Glycine + Tetrahydrofolate <=> NADH + CO2 + NH3 + 5-10-Methylenetetrahydrofolate | cytosol | 1.4.4.2, 1.8.1.4, 2.1.2.10 | 1042400_._3_._peg_._311 | -
2-Phosphoglycolate phosphohydrolase | H2O + 2-Phosphoglycolate => Phosphate + Glycolate | cytosol | 3.1.3.18 | 1042400_._3_._peg_._1455 | -
Glycolate:NADP+ oxidoreductase | NADP + Glycolate <=> NADPH + Glyoxalate + H+ | cytosol | 1.1.1.26, 1.1.1.79 | 1042400_._3_._peg_._1615 and 1042400_._3_._peg_._1615 | -
Glycolate:NAD+ oxidoreductase | NAD + Glycolate <=> NADH + Glyoxalate + H+ | cytosol | 1.1.1.26, 1.1.1.29, 1.1.99.14 | (1042400_._3_._peg_._1615 and 1042400_._3_._peg_._1615) or 1042400_._3_._peg_._1615 | -

Subsystem: Glyoxylate and dicarboxylate metabolism